AGORA2 Bifidobacterium bifidum S17: Fatty acid synthesis
Organism: Bifidobacterium bifidum S17
73 reactions and 7 genes.

reaction | equation | compartment | EC | gene rule | PMID
3-oxoacyl-[acyl-carrier-protein] reductase (n-C10:0) | 3-Oxodecanoyl-[acyl-carrier protein] + H+ + NADPH <=> (R)-3-Hydroxydecanoyl-[acyl-carrier protein] + NADP+ | cytosol | 1.1.1.100 | 883062.8.peg.1162 or 883062.8.peg.948 | -
10-methyl-3-oxo-undecanoyl-ACPNADP+ oxidoreductase | 10-methyl-3-oxo-undecanoyl-ACP + H+ + NADPH <=> 10-methyl-3-hydroxy-undecanoyl-ACP + NADP+ | cytosol | 1.1.1.100 | 883062.8.peg.1162 or 883062.8.peg.948 | -
3-oxoacyl-[acyl-carrier-protein] reductase (n-C12:0) | 3-Oxododecanoyl-[acyl-carrier protein] + H+ + NADPH <=> (R)-3-Hydroxydodecanoyl-[acyl-carrier protein] + NADP+ | cytosol | 1.1.1.100 | 883062.8.peg.1162 or 883062.8.peg.948 | -
12-methyl-3-oxo-tridecanoyl-ACPNADP+ oxidoreductase | 12-methyl-3-oxo-tridecanoyl-ACP + H+ + NADPH <=> 12-methyl-3-hydroxy-tridecanoyl-ACP + NADP+ | cytosol | 1.1.1.100 | 883062.8.peg.1162 or 883062.8.peg.948 | -
3-oxoacyl-[acyl-carrier-protein] reductase (n-C14:0) | 3-Oxotetradecanoyl-[acyl-carrier protein] + H+ + NADPH <=> (R)-3-Hydroxytetradecanoyl-[acyl-carrier protein] + NADP+ | cytosol | 1.1.1.100 | 883062.8.peg.1162 or 883062.8.peg.948 | -
14-methyl-3-oxo-pentadecanoyl-ACPNADP+ oxidoreductase | 14-methyl-3-oxo-pentadecanoyl-ACP + H+ + NADPH <=> 14-methyl-3-hydroxy-pentadecanoyl-ACP + NADP+ | cytosol | 1.1.1.100 | 883062.8.peg.1162 or 883062.8.peg.948 | -
3-oxoacyl-[acyl-carrier-protein] reductase (n-C16:0) | 3-Oxohexadecanoyl-[acyl-carrier protein] + H+ + NADPH <=> R-3-hydroxypalmitoyl-[acyl-carrier protein] + NADP+ | cytosol | 1.1.1.100 | 883062.8.peg.1162 or 883062.8.peg.948 | -
3-oxoacyl-[acyl-carrier-protein] reductase (n-C18:0) | 3-Oxooctadecanoyl-[acyl-carrier protein] + H+ + NADPH <=> (R)-3-Hydroxyoctadecanoyl-[acyl-carrier protein] + NADP+ | cytosol | 1.1.1.100 | 883062.8.peg.1162 or 883062.8.peg.948 | -
3-oxoacyl-[acyl-carrier-protein] reductase (n-C4:0) | Acetoacetyl-ACP + H+ + NADPH <=> (3R)-3-Hydroxyacyl-[acyl-carrier protein] + NADP+ | cytosol | 1.1.1.100 | 883062.8.peg.1162 or 883062.8.peg.948 | -
4-methyl-3-oxo-pentanoyl-ACPNADP+ oxidoreductase | 4-methyl-3-oxo-pentanoyl-ACP + H+ + NADPH <=> 4-methyl-3-hydroxy-pentanoyl-ACP + NADP+ | cytosol | 1.1.1.100 | 883062.8.peg.1162 or 883062.8.peg.948 | -
3-oxoacyl-[acyl-carrier-protein] reductase (n-C6:0) | 3-Oxohexanoyl-[acyl-carrier protein] + H+ + NADPH <=> (R)-3-Hydroxyhexanoyl-[acyl-carrier protein] + NADP+ | cytosol | 1.1.1.100 | 883062.8.peg.1162 or 883062.8.peg.948 | -
6-methyl-3-oxo-heptanoyl-ACPNADP+ oxidoreductase | 6-methyl-3-oxo-heptanoyl-ACP + H+ + NADPH <=> 6-methyl-3-hydroxy-heptanoyl-ACP + NADP+ | cytosol | 1.1.1.100 | 883062.8.peg.1162 or 883062.8.peg.948 | -
3-oxoacyl-[acyl-carrier-protein] reductase (n-C8:0) | 3-Oxooctanoyl-[acyl-carrier protein] + H+ + NADPH <=> (R)-3-Hydroxyoctanoyl-[acyl-carrier protein] + NADP+ | cytosol | 1.1.1.100 | 883062.8.peg.1162 or 883062.8.peg.948 | -
8-methyl-3-oxo-nonanoyl-ACPNADP+ oxidoreductase | 8-methyl-3-oxo-nonanoyl-ACP + H+ + NADPH <=> 8-methyl-3-hydroxy-nonanoyl-ACP + NADP+ | cytosol | 1.1.1.100 | 883062.8.peg.1162 or 883062.8.peg.948 | -
3-methylbutanoyl-ACPmalonyl-[acyl-carrier-protein] C-acyltransferase (decarboxylating) | 3-methylbutanoyl-ACP,isovaleryl-ACP + H+ + Malonyl-[acyl-carrier protein] => 5-methyl-3-oxo-hexanoyl-ACP + acyl carrier protein + CO2 | cytosol | 2.3.1.41 | - | -
5-methyl-3-oxo-hexanoyl-ACPNADP+ oxidoreductase | 5-methyl-3-oxo-hexanoyl-ACP + H+ + NADPH <=> 5-methyl-3-hydroxy-hexanoyl-ACP + NADP+ | cytosol | 1.1.1.100 | 883062.8.peg.1162 or 883062.8.peg.948 | -
5-methyl-3-hydroxy-hexanoyl-ACP hydro-lyase | 5-methyl-3-hydroxy-hexanoyl-ACP => 5-methyl-trans-hex-2-enoyl-ACP + H2O | cytosol | 4.2.1.59 | - | -
5-methyl-trans-hex-2-enoyl-ACPNAD+ oxidoreductase (A-specific) | 5-methyl-trans-hex-2-enoyl-ACP + H+ + NADH => 5-methyl-hexanoyl-ACP + NAD+ | cytosol | 1.3.1.9 | - | -
5-methyl-hexanoyl-ACPmalonyl-[acyl-carrier-protein] C-acyltransferase (decarboxylating) | 5-methyl-hexanoyl-ACP + H+ + Malonyl-[acyl-carrier protein] => 7-methyl-3-oxo-octanoyl-ACP + acyl carrier protein + CO2 | cytosol | 2.3.1.41 | - | -
7-methyl-3-oxo-octanoyl-ACPNADP+ oxidoreductase | 7-methyl-3-oxo-octanoyl-ACP + H+ + NADPH <=> 7-methyl-3-hydroxy-octanoyl-ACP + NADP+ | cytosol | 1.1.1.100 | 883062.8.peg.1162 or 883062.8.peg.948 | -
7-methyl-3-hydroxy-octanoyl-ACP hydro-lyase | 7-methyl-3-hydroxy-octanoyl-ACP => 7-methyl-trans-oct-2-enoyl-ACP + H2O | cytosol | 4.2.1.59 | - | -
7-methyl-trans-oct-2-enoyl-ACPNAD+ oxidoreductase (A-specific) | 7-methyl-trans-oct-2-enoyl-ACP + H+ + NADH => 7-methyl-octanoyl-ACP + NAD+ | cytosol | 1.3.1.9 | - | -
7-methyl-octanoyl-ACPmalonyl-[acyl-carrier-protein] C-acyltransferase (decarboxylating) | 7-methyl-octanoyl-ACP + H+ + Malonyl-[acyl-carrier protein] => 9-methyl-3-oxo-decanoyl-ACP + acyl carrier protein + CO2 | cytosol | 2.3.1.41 | - | -
9-methyl-3-oxo-decanoyl-ACPNADP+ oxidoreductase | 9-methyl-3-oxo-decanoyl-ACP + H+ + NADPH <=> 9-methyl-3-hydroxy-decanoyl-ACP + NADP+ | cytosol | 1.1.1.100 | 883062.8.peg.1162 or 883062.8.peg.948 | -
9-methyl-3-hydroxy-decanoyl-ACP hydro-lyase | 9-methyl-3-hydroxy-decanoyl-ACP => 9-methyl-trans-dec-2-enoyl-ACP + H2O | cytosol | 4.2.1.59 | - | -
9mtdec2eACP[c][e]:nad[c]P+ oxidoreductase (A-specific | 9-methyl-trans-dec-2-enoyl-ACP + H+ + NADPH => 9-methyl-decanoyl-ACP + NADP+ | cytosol | 1.3.1.10 | - | -
9-methyl-decanoyl-ACPmalonyl-[acyl-carrier-protein] C-acyltransferase (decarboxylating) | 9-methyl-decanoyl-ACP + H+ + Malonyl-[acyl-carrier protein] => 11-methyl-3-oxo-dodecanoyl-ACP + acyl carrier protein + CO2 | cytosol | 2.3.1.41 | - | -
11-methyl-3-oxo-dodecanoyl-ACPNADP+ oxidoreductase | 11-methyl-3-oxo-dodecanoyl-ACP + H+ + NADPH <=> 11-methyl-3-hydroxy-dodecanoyl-ACP + NADP+ | cytosol | 1.1.1.100 | 883062.8.peg.1162 or 883062.8.peg.948 | -
11-methyl-3-hydroxy-dodecanoyl-ACP hydro-lyase | 11-methyl-3-hydroxy-dodecanoyl-ACP => 11-methyl-trans-dodec-2-enoyl-ACP + H2O | cytosol | 4.2.1.59 | - | -
11-methyl-trans-dodec-2-enoyl-ACPNAD+ oxidoreductase (A-specific) | 11-methyl-trans-dodec-2-enoyl-ACP + H+ + NADH => 11-methyl-dodecanoyl-ACP + NAD+ | cytosol | 1.3.1.9 | - | -
11-methyl-dodecanoyl-ACPmalonyl-[acyl-carrier-protein] C-acyltransferase (decarboxylating) | 11-methyl-dodecanoyl-ACP + H+ + Malonyl-[acyl-carrier protein] => 13-methyl-3-oxo-tetra-decanoyl-ACP + acyl carrier protein + CO2 | cytosol | 2.3.1.41 | - | -
13-methyl-3-oxo-tetra-decanoyl-ACPNADP+ oxidoreductase | 13-methyl-3-oxo-tetra-decanoyl-ACP + H+ + NADPH <=> 13-methyl-3-hydroxy-tetra-decanoyl-ACP + NADP+ | cytosol | 1.1.1.100 | 883062.8.peg.1162 or 883062.8.peg.948 | -
13-methyl-3-hydroxy-tetra-decanoyl-ACP hydro-lyase | 13-methyl-3-hydroxy-tetra-decanoyl-ACP => 13-methyl-trans-tetra-dec-2-enoyl-ACP + H2O | cytosol | 4.2.1.59 | - | -
13-methyl-trans-tetra-dec-2-enoyl-ACPNAD+ oxidoreductase (A-specific) | 13-methyl-trans-tetra-dec-2-enoyl-ACP + H+ + NADH => 13-methyl-tetra-decanoyl-ACP + NAD+ | cytosol | 1.3.1.9 | - | -
13-methyl-tetra-decanoyl-ACPmalonyl-[acyl-carrier-protein] C-acyltransferase (decarboxylating) | 13-methyl-tetra-decanoyl-ACP + H+ + Malonyl-[acyl-carrier protein] => 15-methyl-3-oxo-hexa-decanoyl-ACP + acyl carrier protein + CO2 | cytosol | 2.3.1.41 | - | -
15-methyl-3-oxo-hexa-decanoyl-ACPNADP+ oxidoreductase | 15-methyl-3-oxo-hexa-decanoyl-ACP + H+ + NADPH <=> 15-methyl-3-hydroxy-hexa-decanoyl-ACP + NADP+ | cytosol | 1.1.1.100 | 883062.8.peg.1162 or 883062.8.peg.948 | -
15-methyl-3-hydroxy-hexa-decanoyl-ACP hydro-lyase | 15-methyl-3-hydroxy-hexa-decanoyl-ACP => 15-methyl-trans-hexa-dec-2-enoyl-ACP + H2O | cytosol | 4.2.1.59 | - | -
15-methyl-trans-hexa-dec-2-enoyl-ACPNAD+ oxidoreductase (A-specific) | 15-methyl-trans-hexa-dec-2-enoyl-ACP + H+ + NADH => 15-methyl-hexa-decanoyl-ACP + NAD+ | cytosol | 1.3.1.9 | - | -
4-methyl-3-oxo-hexanoyl-ACPmalonyl-[acyl-carrier-protein] C-acyltransferase (decarboxylating) | 2-methylbutanoyl-ACP,2-methylbutyryl-ACP + H+ + Malonyl-[acyl-carrier protein] => 4-methyl-3-oxo-hexanoyl-ACP + acyl carrier protein + CO2 | cytosol | 2.3.1.41 | - | -
4-methyl-3-oxo-hexanoyl-ACPNADP+ oxidoreductase | 4-methyl-3-oxo-hexanoyl-ACP + H+ + NADPH <=> 4-methyl-3-hydroxy-hexanoyl-ACP + NADP+ | cytosol | 1.1.1.100 | 883062.8.peg.1162 or 883062.8.peg.948 | -
4-methyl-3-hydroxy-hexanoyl-ACP hydro-lyase | 4-methyl-3-hydroxy-hexanoyl-ACP => 4-methyl-trans-hex-2-enoyl-ACP + H2O | cytosol | 4.2.1.59 | - | -
4-methyl-trans-hex-2-enoyl-ACPNAD+ oxidoreductase (A-specific) | 4-methyl-trans-hex-2-enoyl-ACP + H+ + NADH => 4-methyl-hexanoyl-ACP + NAD+ | cytosol | 1.3.1.9 | - | -
4-methyl-hexanoyl-ACPmalonyl-[acyl-carrier-protein] C-acyltransferase (decarboxylating) | 4-methyl-hexanoyl-ACP + H+ + Malonyl-[acyl-carrier protein] => 6-methyl-3-oxo-octanoyl-ACP + acyl carrier protein + CO2 | cytosol | 2.3.1.41 | - | -
6-methyl-3-oxo-octanoyl-ACPNADP+ oxidoreductase | 6-methyl-3-oxo-octanoyl-ACP + H+ + NADPH <=> 6-methyl-3-hydroxy-octanoyl-ACP + NADP+ | cytosol | 1.1.1.100 | 883062.8.peg.1162 or 883062.8.peg.948 | -
6-methyl-3-hydroxy-octanoyl-ACP hydro-lyase | 6-methyl-3-hydroxy-octanoyl-ACP => 6-methyl-trans-oct-2-enoyl-ACP + H2O | cytosol | 4.2.1.59 | - | -
6mtoct2eACP[c][e]:nad[c]P+ oxidoreductase (A-specific) | 6-methyl-trans-oct-2-enoyl-ACP + H+ + NADPH => 6-methyl-octanoyl-ACP + NADP+ | cytosol | 1.3.1.10 | - | -
6-methyl-octanoyl-ACPmalonyl-[acyl-carrier-protein] C-acyltransferase (decarboxylating) | 6-methyl-octanoyl-ACP + H+ + Malonyl-[acyl-carrier protein] => 8-methyl-3-oxo-decanoyl-ACP + acyl carrier protein + CO2 | cytosol | 2.3.1.41 | - | -
8-methyl-3-oxo-decanoyl-ACPNADP+ oxidoreductase | 8-methyl-3-oxo-decanoyl-ACP + H+ + NADPH <=> 8-methyl-3-hydroxy-decanoyl-ACP + NADP+ | cytosol | 1.1.1.100 | 883062.8.peg.1162 or 883062.8.peg.948 | -
8-methyl-3-hydroxy-decanoyl-ACP hydro-lyase | 8-methyl-3-hydroxy-decanoyl-ACP => 8-methyl-trans-dec-2-enoyl-ACP + H2O | cytosol | 4.2.1.59 | - | -
8-methyl-trans-dec-2-enoyl-ACPNAD+ oxidoreductase (A-specific) | 8-methyl-trans-dec-2-enoyl-ACP + H+ + NADH => 8-methyl-decanoyl-ACP + NAD+ | cytosol | 1.3.1.9 | - | -
8-methyl-decanoyl-ACPmalonyl-[acyl-carrier-protein] C-acyltransferase (decarboxylating) | 8-methyl-decanoyl-ACP + H+ + Malonyl-[acyl-carrier protein] => 10-methyl-3-oxo-dodecanoyl-ACP + acyl carrier protein + CO2 | cytosol | 2.3.1.41 | - | -
10-methyl-3-oxo-dodecanoyl-ACPNADP+ oxidoreductase | 10-methyl-3-oxo-dodecanoyl-ACP + H+ + NADPH <=> 10-methyl-3-hydroxy-dodecanoyl-ACP + NADP+ | cytosol | 1.1.1.100 | 883062.8.peg.1162 or 883062.8.peg.948 | -
10-methyl-3-hydroxy-dodecanoyl-ACP hydro-lyase | 10-methyl-3-hydroxy-dodecanoyl-ACP => 10-methyl-trans-dodec-2-enoyl-ACP + H2O | cytosol | 4.2.1.59 | - | -
10-methyl-trans-dodec-2-enoyl-ACPNAD+ oxidoreductase (A-specific) | 10-methyl-trans-dodec-2-enoyl-ACP + H+ + NADH => 10-methyl-dodecanoyl-ACP + NAD+ | cytosol | 1.3.1.9 | - | -
10-methyl-dodecanoyl-ACPmalonyl-[acyl-carrier-protein] C-acyltransferase (decarboxylating) | 10-methyl-dodecanoyl-ACP + H+ + Malonyl-[acyl-carrier protein] => 12-methyl-3-oxo-tetra-decanoyl-ACP + acyl carrier protein + CO2 | cytosol | 2.3.1.41 | - | -
12-methyl-3-oxo-tetra-decanoyl-ACPNADP+ oxidoreductase | 12-methyl-3-oxo-tetra-decanoyl-ACP + H+ + NADPH <=> 12-methyl-3-hydroxy-tetra-decanoyl-ACP + NADP+ | cytosol | 1.1.1.100 | 883062.8.peg.1162 or 883062.8.peg.948 | -
12-methyl-3-hydroxy-tetra-decanoyl-ACP hydro-lyase | 12-methyl-3-hydroxy-tetra-decanoyl-ACP => 12-methyl-trans-tetra-dec-2-enoyl-ACP + H2O | cytosol | 4.2.1.59 | - | -
12mtmrs2eACP[c][e]:nad[c]P+ oxidoreductase (A-specific) | 12-methyl-trans-tetra-dec-2-enoyl-ACP + H+ + NADPH => 12-methyl-tetra-decanoyl-ACP + NADP+ | cytosol | 1.3.1.10 | - | -
12-methyl-tetra-decanoyl-ACPmalonyl-[acyl-carrier-protein] C-acyltransferase (decarboxylating) | 12-methyl-tetra-decanoyl-ACP + H+ + Malonyl-[acyl-carrier protein] => 14-methyl-3-oxo-hexa-decanoyl-ACP + acyl carrier protein + CO2 | cytosol | 2.3.1.41 | - | -
14-methyl-3-oxo-hexa-decanoyl-ACPNADP+ oxidoreductase | 14-methyl-3-oxo-hexa-decanoyl-ACP + H+ + NADPH <=> 14-methyl-3-hydroxy-hexa-decanoyl-ACP + NADP+ | cytosol | 1.1.1.100 | 883062.8.peg.1162 or 883062.8.peg.948 | -
14-methyl-3-hydroxy-hexa-decanoyl-ACP hydro-lyase | 14-methyl-3-hydroxy-hexa-decanoyl-ACP => 14-methyl-trans-hexa-dec-2-enoyl-ACP + H2O | cytosol | 4.2.1.59 | - | -
14mtpalm2eACP[c][e]:nad[c]P+ oxidoreductase (A-specific) | 14-methyl-trans-hexa-dec-2-enoyl-ACP + H+ + NADPH => 14-methyl-hexa-decanoyl-ACP + NADP+ | cytosol | 1.3.1.10 | - | -
fatty-acid--CoA ligase (tetradecanoate) | ATP + CoA + tetradecanoate (n-C14:0) <=> AMP + Diphosphate + Tetradecanoyl-CoA (n-C14:0CoA) | cytosol | - | 883062.8.peg.1062 or 883062.8.peg.1067 or 883062.8.peg.394 or 883062.8.peg.328 or 883062.8.peg.895 | -
C160 Fatty Acid Activation | ATP + CoA + Hexadecanoate (n-C16:0) => AMP + Palmitoyl-CoA (n-C16:0CoA) + Diphosphate | cytosol | 6.2.1.3 | 883062.8.peg.1062 or 883062.8.peg.1067 or 883062.8.peg.394 or 883062.8.peg.328 or 883062.8.peg.895 | -
Fatty-Acid- Coenzyme A Ligase (Hexadecenoate) | ATP + CoA + Hexadecenoate (n-C16:1) <=> AMP + Hexadecenoyl-CoA (n-C16:1CoA) + Diphosphate | cytosol | - | 883062.8.peg.1062 or 883062.8.peg.1067 or 883062.8.peg.394 or 883062.8.peg.328 or 883062.8.peg.895 | -
C180 Fatty Acid Activation | ATP + CoA + octadecanoate (n-C18:0) => AMP + Diphosphate + Stearoyl-CoA (n-C18:0CoA) | cytosol | 6.2.1.3 | 883062.8.peg.1062 or 883062.8.peg.1067 or 883062.8.peg.394 or 883062.8.peg.328 or 883062.8.peg.895 | -
C181 Fatty Acid Activation | ATP + CoA + octadecenoate (n-C18:1) => AMP + Octadecenoyl-CoA (n-C18:1CoA) + Diphosphate | cytosol | 6.2.1.3 | 883062.8.peg.1062 or 883062.8.peg.1067 or 883062.8.peg.394 or 883062.8.peg.328 or 883062.8.peg.895 | -
fatty-acid--CoA ligase (ANTEISO15) | ATP + CoA + Fatty acid (Anteiso-C15:0) <=> fa4coa,Anteiso-C15:0 CoA Anteisopentadecanoyl-CoA + AMP + Diphosphate | cytosol | 6.2.1.3 | 883062.8.peg.1062 or 883062.8.peg.1067 or 883062.8.peg.394 or 883062.8.peg.328 or 883062.8.peg.895 | -
fatty-acid--CoA ligase (ANTEISO17) | ATP + CoA + Fatty acid (Anteiso-C17:0) <=> fa12coa,Anteiso-C17:0 CoA Anteisoheptadecanoyl-CoA + AMP + Diphosphate | cytosol | 6.2.1.3 | 883062.8.peg.1062 or 883062.8.peg.1067 or 883062.8.peg.394 or 883062.8.peg.328 or 883062.8.peg.895 | -
fatty-acid--CoA ligase (ISO14) | ATP + CoA + Fatty acid (Iso-C14:0) <=> AMP + fa1coa,Iso-C14:0 CoA Isotetradecanoyl-CoA + Diphosphate | cytosol | 6.2.1.3 | 883062.8.peg.1062 or 883062.8.peg.1067 or 883062.8.peg.394 or 883062.8.peg.328 or 883062.8.peg.895 | -
fatty-acid--CoA ligase (ISO15) | ATP + CoA + Fatty acid (Iso-C15:0) <=> AMP + fa3coa,Iso-C15:0 CoA Isopentadecanoyl-CoA + Diphosphate | cytosol | 6.2.1.3 | 883062.8.peg.1062 or 883062.8.peg.1067 or 883062.8.peg.394 or 883062.8.peg.328 or 883062.8.peg.895 | -
fatty-acid--CoA ligase (ISO16) | ATP + CoA + Fatty acid (iso-C16:0) <=> AMP + fa6coa,Iso-C16:0 CoA Isohexadecanoyl-CoA + Diphosphate | cytosol | 6.2.1.3 | 883062.8.peg.1062 or 883062.8.peg.1067 or 883062.8.peg.394 or 883062.8.peg.328 or 883062.8.peg.895 | -
fatty-acid--CoA ligase (ISO17) | ATP + CoA + Fatty acid (Iso-C17:0) <=> AMP + fa11coa, Iso-C17:0 CoA Isoheptadecanoyl-CoA + Diphosphate | cytosol | 6.2.1.3 | 883062.8.peg.1062 or 883062.8.peg.1067 or 883062.8.peg.394 or 883062.8.peg.328 or 883062.8.peg.895 | -